Transport, periplasmatic in Escherichia coli KTE33 (part 4 of 5)
Subsystem of AGORA2 Escherichia coli KTE33, a genome-scale metabolic model of Escherichia coli KTE33, version 2.01. It holds 1143 reactions.

684. beta-glucuronidase reaction product export Ketoprofen (2-(3-Benzoylphenyl)Propionic Acid), periplasmatic
   Ketoprofen (2-(3-Benzoylphenyl)Propionic Acid) [cytosol] → Ketoprofen (2-(3-Benzoylphenyl)Propionic Acid) [periplasm]

685. Ketoprofen (2-(3-Benzoylphenyl)Propionic Acid) diffusion extracellular to periplasm
   Ketoprofen (2-(3-Benzoylphenyl)Propionic Acid) [extracellular space] ⇌ Ketoprofen (2-(3-Benzoylphenyl)Propionic Acid) [periplasm]

686. potassium diffusion extracellular to periplasm
   potassium [extracellular space] ⇌ potassium [periplasm]

687. potassium transport via uniport reversible (facilitated diffusion), periplasmatic
   potassium [periplasm] ⇌ potassium [cytosol]

688. potassium proton antiporter irreversible, periplasmatic
   H+ [periplasm] + potassium [cytosol] → H+ [cytosol] + potassium [periplasm]

689. Lactulose diffusion extracellular to periplasm
   Lactulose [extracellular space] ⇌ Lactulose [periplasm]

690. Lactulose transport via proton symport, periplasmatic
   H+ [periplasm] + Lactulose [periplasm] ⇌ H+ [cytosol] + Lactulose [cytosol]

691. D-lactate diffusion extracellular to periplasm
   D-lactate [extracellular space] ⇌ D-lactate [periplasm]

692. D-Lactate Transport via Proton Symport, periplasmatic
   H+ [periplasm] + D-lactate [periplasm] ⇌ H+ [cytosol] + D-lactate [cytosol]

693. L-lactate diffusion extracellular to periplasm
   L-lactate [extracellular space] ⇌ L-lactate [periplasm]

694. L-Lactate Reversible Transport via Proton Symport, periplasmatic
   H+ [periplasm] + L-lactate [periplasm] ⇌ H+ [cytosol] + L-lactate [cytosol]

695. Lactose diffusion extracellular to periplasm
   Lactose [extracellular space] ⇌ Lactose [periplasm]

696. lactose transport via ABC system (import), periplasmatic
   ATP [cytosol] + H2O [cytosol] + Lactose [periplasm] → ADP [cytosol] + H+ [cytosol] + Lactose [cytosol] + phosphate [cytosol]

697. Lactose transport via proton symport, periplasmatic
   H+ [periplasm] + Lactose [periplasm] ⇌ H+ [cytosol] + Lactose [cytosol]

698. L-cysteate(1-) diffusion extracellular to periplasm
   L-cysteate(1-) [extracellular space] ⇌ L-cysteate(1-) [periplasm]

699. L-cysteate transport via ABC system, periplasmatic
   L-cysteate(1-) [periplasm] + ATP [cytosol] + H2O [cytosol] → L-cysteate(1-) [cytosol] + ADP [cytosol] + H+ [cytosol] + phosphate [cytosol]

700. L-leucine diffusion extracellular to periplasm
   L-leucine [extracellular space] ⇌ L-leucine [periplasm]

701. L-leucine transport via ABC system, periplasmatic
   ATP [cytosol] + H2O [cytosol] + L-leucine [periplasm] → ADP [cytosol] + H+ [cytosol] + L-leucine [cytosol] + phosphate [cytosol]

702. L-leucine reversible transport via proton symport, periplasmatic
   H+ [periplasm] + L-leucine [periplasm] ⇌ H+ [cytosol] + L-leucine [cytosol]

703. beta-glucuronidase reaction product export Losartan-E3174/ losartan-M6, periplasmatic
   Losartan-E3174/ losartan-M6 [cytosol] → Losartan-E3174/ losartan-M6 [periplasm]

704. Losartan-E3174/ losartan-M6 diffusion extracellular to periplasm
   Losartan-E3174/ losartan-M6 [extracellular space] ⇌ Losartan-E3174/ losartan-M6 [periplasm]

705. Losartan-N1-glucuronide diffusion extracellular to periplasm
   Losartan-N1-glucuronide [extracellular space] ⇌ Losartan-N1-glucuronide [periplasm]

706. Glucuronate transport in via proton symport Losartan-N1-glucuronide, periplasmatic
   H+ [periplasm] + Losartan-N1-glucuronide [periplasm] → H+ [cytosol] + Losartan-N1-glucuronide [cytosol]

707. Losartan-M4 (glucuronide derivative) diffusion extracellular to periplasm
   Losartan-M4 (glucuronide derivative) [extracellular space] ⇌ Losartan-M4 (glucuronide derivative) [periplasm]

708. Glucuronate transport in via proton symport Losartan-M4 (glucuronide derivative), periplasmatic
   H+ [periplasm] + Losartan-M4 (glucuronide derivative) [periplasm] → H+ [cytosol] + Losartan-M4 (glucuronide derivative) [cytosol]

709. Losartan-N2-glucuronide / Losartan-M7 diffusion extracellular to periplasm
   Losartan-N2-glucuronide / Losartan-M7 [extracellular space] ⇌ Losartan-N2-glucuronide / Losartan-M7 [periplasm]

710. Glucuronate transport in via proton symport Losartan-N2-glucuronide / Losartan-M7, periplasmatic
   H+ [periplasm] + Losartan-N2-glucuronide / Losartan-M7 [periplasm] → H+ [cytosol] + Losartan-N2-glucuronide / Losartan-M7 [cytosol]

711. beta-glucuronidase reaction product export Losartan, periplasmatic
   Losartan [cytosol] → Losartan [periplasm]

712. Losartan diffusion extracellular to periplasm
   Losartan [extracellular space] ⇌ Losartan [periplasm]

713. L-lysine diffusion extracellular to periplasm
   L-lysine [extracellular space] ⇌ L-lysine [periplasm]

714. L-lysine reversible transport via proton symport, periplasmatic
   H+ [periplasm] + L-lysine [periplasm] ⇌ H+ [cytosol] + L-lysine [cytosol]

715. L-lysine transport out via proton antiport (cytoplasm to extracellular), periplasmatic
   H+ [periplasm] + L-lysine [cytosol] → H+ [cytosol] + L-lysine [periplasm]

716. Glycodeoxycholic Acid diffusion extracellular to periplasm
   Glycodeoxycholic Acid [extracellular space] ⇌ Glycodeoxycholic Acid [periplasm]

717. Maltohexaose diffusion extracellular to periplasm
   Maltohexaose [extracellular space] ⇌ Maltohexaose [periplasm]

718. maltohexaose transport via ABC system, periplasmatic
   ATP [cytosol] + H2O [cytosol] + Maltohexaose [periplasm] → ADP [cytosol] + H+ [cytosol] + Maltohexaose [cytosol] + phosphate [cytosol]

719. maltotriose diffusion extracellular to periplasm
   maltotriose [extracellular space] ⇌ maltotriose [periplasm]

720. Maltotriose transport via ABC system, periplasmatic, EC 3.6.3
   ATP [cytosol] + H2O [cytosol] + maltotriose [periplasm] → ADP [cytosol] + H+ [cytosol] + maltotriose [cytosol] + phosphate [cytosol]

721. Maltose diffusion extracellular to periplasm
   Maltose [extracellular space] ⇌ Maltose [periplasm]

722. maltose transport via ABC system, periplasmatic, EC 3.6.3.19
   ATP [cytosol] + H2O [cytosol] + Maltose [periplasm] → ADP [cytosol] + H+ [cytosol] + Maltose [cytosol] + phosphate [cytosol]

723. maltose transport via PEP:Pyr PTS, periplasmatic
   Maltose [periplasm] + Phosphoenolpyruvate [cytosol] → Maltose 6-phosphate [cytosol] + Pyruvate [cytosol]

724. (S)-malate(2-) diffusion extracellular to periplasm
   L-malate [extracellular space] ⇌ L-malate [periplasm]

725. Malate transport via proton symport (2 H), periplasmatic
   2 H+ [periplasm] + L-malate [periplasm] → 2 H+ [cytosol] + L-malate [cytosol]

726. L-malate reversible transport via proton symport, periplasmatic
   H+ [periplasm] + L-malate [periplasm] ⇌ H+ [cytosol] + L-malate [cytosol]

727. D-Mannose 6-phosphate diffusion extracellular to periplasm
   D-Mannose 6-phosphate [extracellular space] ⇌ D-Mannose 6-phosphate [periplasm]

728. Mannose-6-phosphate transport via phosphate antiport, periplasmatic
   D-Mannose 6-phosphate [periplasm] + 2 phosphate [cytosol] → D-Mannose 6-phosphate [cytosol] + 2 phosphate [periplasm]

729. mannotriose (beta-1,4) diffusion extracellular to periplasm
   mannotriose (beta-1,4) [extracellular space] ⇌ mannotriose (beta-1,4) [periplasm]

730. mannotriose transport via ABC transporter, periplasmatic
   ATP [cytosol] + H2O [cytosol] + mannotriose (beta-1,4) [periplasm] → ADP [cytosol] + H+ [cytosol] + mannotriose (beta-1,4) [cytosol] + phosphate [cytosol]

731. D-Mannose diffusion extracellular to periplasm
   D-Mannose [extracellular space] ⇌ D-Mannose [periplasm]

732. mannose transport via ABC transporter, periplasmatic
   ATP [cytosol] + H2O [cytosol] + D-Mannose [periplasm] → ADP [cytosol] + H+ [cytosol] + D-Mannose [cytosol] + phosphate [cytosol]

733. D-mannose transport via PEP:Pyr PTS, periplasmatic
   D-Mannose [periplasm] + Phosphoenolpyruvate [cytosol] → D-Mannose 6-phosphate [cytosol] + Pyruvate [cytosol]

734. Midazolam-Glucuronide diffusion extracellular to periplasm
   Midazolam-Glucuronide [extracellular space] ⇌ Midazolam-Glucuronide [periplasm]

735. Glucuronate transport in via proton symport Midazolam-glucuronide, periplasmatic
   H+ [periplasm] + Midazolam-Glucuronide [periplasm] → H+ [cytosol] + Midazolam-Glucuronide [cytosol]

736. Midazolam Glucuronide diffusion extracellular to periplasm
   Midazolam Glucuronide [extracellular space] ⇌ Midazolam Glucuronide [periplasm]

737. Glucuronate transport in via proton symport Midazolam Glucuronide, periplasmatic
   H+ [periplasm] + Midazolam Glucuronide [periplasm] → H+ [cytosol] + Midazolam Glucuronide [cytosol]

738. beta-glucuronidase reaction product export Midazolam, periplasmatic
   Midazolam [cytosol] → Midazolam [periplasm]

739. Midazolam diffusion extracellular to periplasm
   Midazolam [extracellular space] ⇌ Midazolam [periplasm]

740. methanol diffusion extracellular to periplasm
   methanol [extracellular space] ⇌ methanol [periplasm]

741. Methanol Diffusion, periplasmatic
   methanol [periplasm] ⇌ methanol [cytosol]

742. L-methionyl-L-alanine diffusion extracellular to periplasm
   L-methionyl-L-alanine [extracellular space] ⇌ L-methionyl-L-alanine [periplasm]

743. L-methionyl-L-alanine transport via ABC system, periplasmatic
   ATP [cytosol] + H2O [cytosol] + L-methionyl-L-alanine [periplasm] → ADP [cytosol] + H+ [cytosol] + L-methionyl-L-alanine [cytosol] + phosphate [cytosol]

744. L-methionine-R-sulfoxide diffusion extracellular to periplasm
   L-methionine-R-sulfoxide [extracellular space] ⇌ L-methionine-R-sulfoxide [periplasm]

745. L-methionine R-oxide transport via ABC system, periplasmatic
   ATP [cytosol] + H2O [cytosol] + L-methionine-R-sulfoxide [periplasm] → ADP [cytosol] + H+ [cytosol] + L-methionine-R-sulfoxide [cytosol] + phosphate [cytosol]

746. L-Methionine Sulfoxide diffusion extracellular to periplasm
   L-Methionine Sulfoxide [extracellular space] ⇌ L-Methionine Sulfoxide [periplasm]

747. L-methionine S-oxide transport via ABC system, periplasmatic
   ATP [cytosol] + H2O [cytosol] + L-Methionine Sulfoxide [periplasm] → ADP [cytosol] + H+ [cytosol] + L-Methionine Sulfoxide [cytosol] + phosphate [cytosol]

748. D-Methionine diffusion extracellular to periplasm
   D-Methionine [extracellular space] ⇌ D-Methionine [periplasm]

749. D-methionine transport via ABC system, periplasmatic
   ATP [cytosol] + H2O [cytosol] + D-Methionine [periplasm] → ADP [cytosol] + H+ [cytosol] + D-Methionine [cytosol] + phosphate [cytosol]

750. L-methionine diffusion extracellular to periplasm
   L-methionine [extracellular space] ⇌ L-methionine [periplasm]

751. L-methionine transport via ABC system, periplasmatic
   ATP [cytosol] + H2O [cytosol] + L-methionine [periplasm] → ADP [cytosol] + H+ [cytosol] + L-methionine [cytosol] + phosphate [cytosol]

752. magnesium diffusion extracellular to periplasm
   magnesium [extracellular space] ⇌ magnesium [periplasm]

753. magnesium transport via ABC system, periplasmatic
   ATP [cytosol] + H2O [cytosol] + magnesium [periplasm] → ADP [cytosol] + H+ [cytosol] + magnesium [cytosol] + phosphate [cytosol]

754. magnesium transport in/out via permease (no H+), periplasmatic
   magnesium [cytosol] ⇌ magnesium [periplasm]

755. Misonidazole Glucuronide diffusion extracellular to periplasm
   Misonidazole Glucuronide [extracellular space] ⇌ Misonidazole Glucuronide [periplasm]

756. Glucuronate transport in via proton symport Misonidazole Glucuronide, periplasmatic
   H+ [periplasm] + Misonidazole Glucuronide [periplasm] → H+ [cytosol] + Misonidazole Glucuronide [cytosol]

757. beta-glucuronidase reaction product export Misonidazole, periplasmatic
   Misonidazole [cytosol] → Misonidazole [periplasm]

758. Misonidazole diffusion extracellular to periplasm
   Misonidazole [extracellular space] ⇌ Misonidazole [periplasm]

759. Menaquinone Secretion/ Uptake (Menaquinone 8), periplasmatic
   Menaquinone 8 [cytosol] ⇌ Menaquinone 8 [periplasm]

760. Menaquinone 8 diffusion extracellular to periplasm
   Menaquinone 8 [extracellular space] ⇌ Menaquinone 8 [periplasm]

761. Mn2+ diffusion extracellular to periplasm
   Mn2+ [extracellular space] ⇌ Mn2+ [periplasm]

762. manganese transport in via proton symport, periplasmatic
   H+ [periplasm] + Mn2+ [periplasm] → H+ [cytosol] + Mn2+ [cytosol]

763. D-Mannitol diffusion extracellular to periplasm
   D-Mannitol [extracellular space] ⇌ D-Mannitol [periplasm]

764. mannitol transport via PEP:Pyr PTS, periplasmatic
   D-Mannitol [periplasm] + Phosphoenolpyruvate [cytosol] → D-Mannitol 1-phosphate [cytosol] + Pyruvate [cytosol]

765. 3-(n-Morpholino)Propanesulfonic Acid diffusion extracellular to periplasm
   3-(n-Morpholino)Propanesulfonic Acid [extracellular space] ⇌ 3-(n-Morpholino)Propanesulfonic Acid [periplasm]

766. MOPS transport via ABC system, periplasmatic
   ATP [cytosol] + H2O [cytosol] + 3-(n-Morpholino)Propanesulfonic Acid [periplasm] → ADP [cytosol] + H+ [cytosol] + 3-(n-Morpholino)Propanesulfonic Acid [cytosol] + phosphate [cytosol]

767. Menaquinone 7 secretion, periplasmatic
   Menaquinone 7 [cytosol] → Menaquinone 7 [periplasm]

768. Menaquinone 7 diffusion extracellular to periplasm
   Menaquinone 7 [extracellular space] ⇌ Menaquinone 7 [periplasm]

769. Morphine 3-Glucuronide diffusion extracellular to periplasm
   Morphine 3-Glucuronide [extracellular space] ⇌ Morphine 3-Glucuronide [periplasm]

770. Glucuronate transport in via proton symport Morphine 3-Glucuronide, periplasmatic
   H+ [periplasm] + Morphine 3-Glucuronide [periplasm] → H+ [cytosol] + Morphine 3-Glucuronide [cytosol]

771. Morphine 6-Glucuronide diffusion extracellular to periplasm
   Morphine 6-Glucuronide [extracellular space] ⇌ Morphine 6-Glucuronide [periplasm]

772. Glucuronate transport in via proton symport Morphine 6-Glucuronide, periplasmatic
   H+ [periplasm] + Morphine 6-Glucuronide [periplasm] → H+ [cytosol] + Morphine 6-Glucuronide [cytosol]

773. beta-glucuronidase reaction product export Morphine, periplasmatic
   Morphine [cytosol] → Morphine [periplasm]

774. Morphine diffusion extracellular to periplasm
   Morphine [extracellular space] ⇌ Morphine [periplasm]

775. methanesulfonate diffusion extracellular to periplasm
   methanesulfonate [extracellular space] ⇌ methanesulfonate [periplasm]

776. methanesulfonate transport via ABC system (periplasm), periplasmatic
   ATP [cytosol] + H2O [cytosol] + methanesulfonate [periplasm] → ADP [cytosol] + H+ [cytosol] + methanesulfonate [cytosol] + phosphate [cytosol]

777. Transport of Thf, Extracellular , periplasmatic
   5-Methyltetrahydrofolate [cytosol] → 5-Methyltetrahydrofolate [periplasm]

778. Metronidazole Beta-D-Glucuronide diffusion extracellular to periplasm
   Metronidazole Beta-D-Glucuronide [extracellular space] ⇌ Metronidazole Beta-D-Glucuronide [periplasm]

779. Glucuronate transport in via proton symport Metronidazole Beta-D-Glucuronide, periplasmatic
   H+ [periplasm] + Metronidazole Beta-D-Glucuronide [periplasm] → H+ [cytosol] + Metronidazole Beta-D-Glucuronide [cytosol]

780. beta-glucuronidase reaction product export Metronidazole, periplasmatic
   Metronidazole [cytosol] → Metronidazole [periplasm]

781. Metronidazole diffusion extracellular to periplasm
   Metronidazole [extracellular space] ⇌ Metronidazole [periplasm]

782. Sodium diffusion extracellular to periplasm
   Sodium [extracellular space] ⇌ Sodium [periplasm]

783. Nicotinic acid transport by proton symport reversible, periplasmatic
   H+ [cytosol] + Nicotinate [cytosol] ⇌ H+ [periplasm] + Nicotinate [periplasm]

784. Nicotinate diffusion extracellular to periplasm
   Nicotinate [extracellular space] ⇌ Nicotinate [periplasm]

785. Sodium Proton Antiporter (H:Na Is 1:1), periplasmatic
   H+ [periplasm] + Sodium [cytosol] ⇌ H+ [cytosol] + Sodium [periplasm]

786. Nicotinamide transport by proton symport reversible, periplasmatic
   H+ [cytosol] + Nicotinamide [cytosol] ⇌ H+ [periplasm] + Nicotinamide [periplasm]

787. Nicotinamide diffusion extracellular to periplasm
   Nicotinamide [extracellular space] ⇌ Nicotinamide [periplasm]

788. Nitrosochloramphenicol diffusion extracellular to periplasm
   Nitrosochloramphenicol [extracellular space] ⇌ Nitrosochloramphenicol [periplasm]

789. Transport of Ammonium ion, periplasmatic
   Ammonium [periplasm] ⇌ Ammonium [cytosol]

790. Ammonium diffusion extracellular to periplasm
   Ammonium [extracellular space] ⇌ Ammonium [periplasm]

791. NMN diffusion extracellular to periplasm
   NMN [extracellular space] ⇌ NMN [periplasm]

792. NMN permease, periplasmatic
   NMN [periplasm] → NMN [cytosol]

793. Nitrite diffusion extracellular to periplasm
   Nitrite [extracellular space] ⇌ Nitrite [periplasm]

794. nitrite transport in via proton symport, irreversible, periplasmatic
   H+ [periplasm] + Nitrite [periplasm] → H+ [cytosol] + Nitrite [cytosol]

795. nitrate transport in via nitrite antiport, periplasmatic
   Nitrite [cytosol] + Nitrate [periplasm] → Nitrite [periplasm] + Nitrate [cytosol]

796. Nitrate diffusion extracellular to periplasm
   Nitrate [extracellular space] ⇌ Nitrate [periplasm]

797. nitrate transport via ABC system, periplasmatic, EC 3.6.3.26
   ATP [cytosol] + H2O [cytosol] + Nitrate [periplasm] → ADP [cytosol] + H+ [cytosol] + Nitrate [cytosol] + phosphate [cytosol]

798. nitrate transport in via proton symport, periplasmatic
   H+ [periplasm] + Nitrate [periplasm] → H+ [cytosol] + Nitrate [cytosol]

799. Nisoldipine (M5) Glucuronide diffusion extracellular to periplasm
   Nisoldipine (M5) Glucuronide [extracellular space] ⇌ Nisoldipine (M5) Glucuronide [periplasm]

800. Glucuronate transport in via proton symport Nisoldipine (M5) Glucuronide, periplasmatic
   H+ [periplasm] + Nisoldipine (M5) Glucuronide [periplasm] → H+ [cytosol] + Nisoldipine (M5) Glucuronide [cytosol]

801. beta-glucuronidase reaction product export Nisoldipine (M5), periplasmatic
   Nisoldipine (M5) [cytosol] → Nisoldipine (M5) [periplasm]

802. Nisoldipine (M5) diffusion extracellular to periplasm
   Nisoldipine (M5) [extracellular space] ⇌ Nisoldipine (M5) [periplasm]

803. Norverapamil Glucuronide diffusion extracellular to periplasm
   Norverapamil Glucuronide [extracellular space] ⇌ Norverapamil Glucuronide [periplasm]

804. Glucuronate transport in via proton symport Norverapamil Glucuronide, periplasmatic
   H+ [periplasm] + Norverapamil Glucuronide [periplasm] → H+ [cytosol] + Norverapamil Glucuronide [cytosol]

805. Norverapamil diffusion extracellular to periplasm
   Norverapamil [extracellular space] ⇌ Norverapamil [periplasm]

806. Nitrazepam, Benzalin, Neozepam diffusion extracellular to periplasm
   Nitrazepam, Benzalin, Neozepam [extracellular space] ⇌ Nitrazepam, Benzalin, Neozepam [periplasm]

807. N-Hydroxylated Phenacetin Glucuronide diffusion extracellular to periplasm
   N-Hydroxylated Phenacetin Glucuronide [extracellular space] ⇌ N-Hydroxylated Phenacetin Glucuronide [periplasm]

808. Glucuronate transport in via proton symport N-Hydroxylated Phenacetin Glucuronide, periplasmatic
   N-Hydroxylated Phenacetin Glucuronide [periplasm] + H+ [periplasm] → N-Hydroxylated Phenacetin Glucuronide [cytosol] + H+ [cytosol]

809. beta-glucuronidase reaction product export N-Hydroxylated Phenacetin, periplasmatic
   N-Hydroxylated Phenacetin [cytosol] → N-Hydroxylated Phenacetin [periplasm]

810. N-Hydroxylated Phenacetin diffusion extracellular to periplasm
   N-Hydroxylated Phenacetin [extracellular space] ⇌ N-Hydroxylated Phenacetin [periplasm]

811. O2 transport in via diffusion, periplasmatic
   O2 [periplasm] → O2 [cytosol]

812. O2 diffusion extracellular to periplasm
   O2 [extracellular space] ⇌ O2 [periplasm]

813. octadecanoate (n-C18:0) diffusion extracellular to periplasm
   octadecanoate (n-C18:0) [extracellular space] ⇌ octadecanoate (n-C18:0) [periplasm]

814. Octadecanoate transport via proton symport, periplasmatic
   H+ [periplasm] + octadecanoate (n-C18:0) [periplasm] → H+ [cytosol] + octadecanoate (n-C18:0) [cytosol]

815. O-Desmethylepigalantamine Glucuronide diffusion extracellular to periplasm
   O-Desmethylepigalantamine Glucuronide [extracellular space] ⇌ O-Desmethylepigalantamine Glucuronide [periplasm]

816. Glucuronate transport in via proton symport O-Desmethylepigalantamine Glucuronide, periplasmatic
   H+ [periplasm] + O-Desmethylepigalantamine Glucuronide [periplasm] → H+ [cytosol] + O-Desmethylepigalantamine Glucuronide [cytosol]

817. beta-glucuronidase reaction product export O-Desmethylepigalantamine, periplasmatic
   O-Desmethylepigalantamine [cytosol] → O-Desmethylepigalantamine [periplasm]

818. O-Desmethylepigalantamine diffusion extracellular to periplasm
   O-Desmethylepigalantamine [extracellular space] ⇌ O-Desmethylepigalantamine [periplasm]

819. O-Desmethylgalantamine Glucuronide diffusion extracellular to periplasm
   O-Desmethylgalantamine Glucuronide [extracellular space] ⇌ O-Desmethylgalantamine Glucuronide [periplasm]

820. Glucuronate transport in via proton symport O-Desmethylgalantamine Glucuronide, periplasmatic
   H+ [periplasm] + O-Desmethylgalantamine Glucuronide [periplasm] → H+ [cytosol] + O-Desmethylgalantamine Glucuronide [cytosol]

821. beta-glucuronidase reaction product export O-Desmethylgalantamine, periplasmatic
   O-Desmethylgalantamine [cytosol] → O-Desmethylgalantamine [periplasm]

822. O-Desmethylgalantamine diffusion extracellular to periplasm
   O-Desmethylgalantamine [extracellular space] ⇌ O-Desmethylgalantamine [periplasm]

823. Etravarine Monohydroxylated Glucuronide (M7) diffusion extracellular to periplasm
   Etravarine Monohydroxylated Glucuronide (M7) [extracellular space] ⇌ Etravarine Monohydroxylated Glucuronide (M7) [periplasm]

824. Glucuronate transport in via proton symport Etravarine Monohydroxylated Glucuronide (M7), periplasmatic
   H+ [periplasm] + Etravarine Monohydroxylated Glucuronide (M7) [periplasm] → H+ [cytosol] + Etravarine Monohydroxylated Glucuronide (M7) [cytosol]

825. beta-glucuronidase reaction product export Etravarine Monohydroxylated (M1  M2  M3), periplasmatic
   Etravarine Monohydroxylated (M1, M2, M3) [cytosol] → Etravarine Monohydroxylated (M1, M2, M3) [periplasm]

826. Etravarine Monohydroxylated (M1, M2, M3) diffusion extracellular to periplasm
   Etravarine Monohydroxylated (M1, M2, M3) [extracellular space] ⇌ Etravarine Monohydroxylated (M1, M2, M3) [periplasm]

827. Phenobarbital O-Glucuronide diffusion extracellular to periplasm
   Phenobarbital O-Glucuronide [extracellular space] ⇌ Phenobarbital O-Glucuronide [periplasm]

828. Glucuronate transport in via proton symport Phenobarbital O-Glucuronide, periplasmatic
   H+ [periplasm] + Phenobarbital O-Glucuronide [periplasm] → H+ [cytosol] + Phenobarbital O-Glucuronide [cytosol]

829. beta-glucuronidase reaction product export P-Hydroxyphenobarbital, periplasmatic
   P-Hydroxyphenobarbital [cytosol] → P-Hydroxyphenobarbital [periplasm]

830. P-Hydroxyphenobarbital diffusion extracellular to periplasm
   P-Hydroxyphenobarbital [extracellular space] ⇌ P-Hydroxyphenobarbital [periplasm]

831. Oxalate secretion by diffusion, periplasmatic
   oxalate(2-) [cytosol] → oxalate(2-) [periplasm]

832. oxalate(2-) diffusion extracellular to periplasm
   oxalate(2-) [extracellular space] ⇌ oxalate(2-) [periplasm]

833. phenylacetate diffusion extracellular to periplasm
   phenylacetate [extracellular space] ⇌ phenylacetate [periplasm]

834. phenylacetate transport in via proton symporter, periplasmatic
   H+ [periplasm] + phenylacetate [periplasm] ⇌ H+ [cytosol] + phenylacetate [cytosol]

835. Lead diffusion extracellular to periplasm
   Lead [extracellular space] ⇌ Lead [periplasm]

836. Lead (Pb+2) ABC transporter, periplasmatic
   ATP [cytosol] + H2O [cytosol] + Lead [cytosol] → ADP [cytosol] + H+ [cytosol] + Lead [periplasm] + phosphate [cytosol]

837. p-Cresol diffusion extracellular to periplasm
   p-Cresol [extracellular space] ⇌ p-Cresol [periplasm]

838. p-cresol transport via proton symport, periplasmatic
   H+ [periplasm] + p-Cresol [periplasm] ⇌ H+ [cytosol] + p-Cresol [cytosol]

839. Protoheme diffusion extracellular to periplasm
   Protoheme [extracellular space] ⇌ Protoheme [periplasm]

840. Heme transport via ABC system, periplasmatic
   ATP [cytosol] + H2O [cytosol] + Protoheme [periplasm] → ADP [cytosol] + H+ [cytosol] + Protoheme [cytosol] + phosphate [cytosol]

841. L-phenylalanine diffusion extracellular to periplasm
   L-phenylalanine [extracellular space] ⇌ L-phenylalanine [periplasm]

842. L-phenylalanine transport via proton symport, periplasmatic
   H+ [periplasm] + L-phenylalanine [periplasm] → H+ [cytosol] + L-phenylalanine [cytosol]

843. Transport of L-Phenylalanine  via Diffusion, periplasmatic
   L-phenylalanine [periplasm] ⇌ L-phenylalanine [cytosol]

844. 3-(3-Hydroxyphenyl)Propionate Glucuronide diffusion extracellular to periplasm
   3-(3-Hydroxyphenyl)Propionate Glucuronide [extracellular space] ⇌ 3-(3-Hydroxyphenyl)Propionate Glucuronide [periplasm]

845. Glucuronate transport in via proton symport 3-(3-Hydroxyphenyl)Propionate Glucuronide, periplasmatic
   H+ [periplasm] + 3-(3-Hydroxyphenyl)Propionate Glucuronide [periplasm] → H+ [cytosol] + 3-(3-Hydroxyphenyl)Propionate Glucuronide [cytosol]

846. beta-glucuronidase reaction product export 3-(3-hydroxyphenyl)propionate, periplasmatic
   p-hydroxyphenylpropionic acid [cytosol] → p-hydroxyphenylpropionic acid [periplasm]

847. p-hydroxyphenylpropionic acid diffusion extracellular to periplasm
   p-hydroxyphenylpropionic acid [extracellular space] ⇌ p-hydroxyphenylpropionic acid [periplasm]

848. Phenacetin Glucuronide diffusion extracellular to periplasm
   Phenacetin Glucuronide [extracellular space] ⇌ Phenacetin Glucuronide [periplasm]

849. Glucuronate transport in via proton symport Phenacetin Glucuronide, periplasmatic
   H+ [periplasm] + Phenacetin Glucuronide [periplasm] → H+ [cytosol] + Phenacetin Glucuronide [cytosol]

850. Pimelate diffusion extracellular to periplasm
   Pimelate [extracellular space] ⇌ Pimelate [periplasm]

851. pimelate transport via diffusion, reversible, periplasmatic
   Pimelate [periplasm] ⇌ Pimelate [cytosol]

852. phosphate transport via ABC system, periplasmatic
   ATP [cytosol] + H2O [cytosol] + phosphate [periplasm] → ADP [cytosol] + H+ [cytosol] + 2 phosphate [cytosol]

853. PIt6b irreversible, periplasmatic
   H+ [periplasm] + phosphate [periplasm] → H+ [cytosol] + phosphate [cytosol]

854. PIt7ir, periplasmatic
   3 Sodium [periplasm] + phosphate [periplasm] → 3 Sodium [cytosol] + phosphate [cytosol]

855. hydrogenphosphate diffusion extracellular to periplasm
   phosphate [extracellular space] ⇌ phosphate [periplasm]

856. (R)-Pantothenate diffusion extracellular to periplasm
   (R)-Pantothenate [extracellular space] ⇌ (R)-Pantothenate [periplasm]

857. Pantothenate sodium symporter, periplasmatic
   Sodium [periplasm] + (R)-Pantothenate [periplasm] → Sodium [cytosol] + (R)-Pantothenate [cytosol]

858. Propionate transport via proton symport reversible, periplasmatic
   H+ [cytosol] + Propionate [cytosol] ⇌ H+ [periplasm] + Propionate [periplasm]

859. propionate diffusion extracellular to periplasm
   Propionate [extracellular space] ⇌ Propionate [periplasm]

860. Diphosphate exporter, periplasmatic
   Diphosphate [cytosol] → Diphosphate [periplasm]

861. Diphosphate diffusion extracellular to periplasm
   Diphosphate [extracellular space] ⇌ Diphosphate [periplasm]

862. Phenylpropanoate diffusion extracellular to periplasm
   Phenylpropanoate [extracellular space] ⇌ Phenylpropanoate [periplasm]

863. 3-phenylpropionate transport via proton symport, reversible, periplasmatic
   H+ [periplasm] + Phenylpropanoate [periplasm] ⇌ H+ [cytosol] + Phenylpropanoate [cytosol]

864. Probenecid Acyl Beta-D-Glucuronide diffusion extracellular to periplasm
   Probenecid Acyl Beta-D-Glucuronide [extracellular space] ⇌ Probenecid Acyl Beta-D-Glucuronide [periplasm]

865. Glucuronate transport in via proton symport Probenecid Acyl Beta-D-Glucuronide, periplasmatic
   H+ [periplasm] + Probenecid Acyl Beta-D-Glucuronide [periplasm] → H+ [cytosol] + Probenecid Acyl Beta-D-Glucuronide [cytosol]

866. beta-glucuronidase reaction product export Probenecid, periplasmatic
   Probenecid [cytosol] → Probenecid [periplasm]

867. Probenecid diffusion extracellular to periplasm
   Probenecid [extracellular space] ⇌ Probenecid [periplasm]

868. Prontosil Glucuronide diffusion extracellular to periplasm
   Prontosil Glucuronide [extracellular space] ⇌ Prontosil Glucuronide [periplasm]

869. Glucuronate transport in via proton symport Prontosil Glucuronide, periplasmatic
   H+ [periplasm] + Prontosil Glucuronide [periplasm] → H+ [cytosol] + Prontosil Glucuronide [cytosol]

870. beta-glucuronidase reaction product export Prontosil, periplasmatic
   Prontosil [cytosol] → Prontosil [periplasm]

871. Prontosil diffusion extracellular to periplasm
   Prontosil [extracellular space] ⇌ Prontosil [periplasm]

872. Propranolol Glucuronide diffusion extracellular to periplasm
   Propranolol Glucuronide [extracellular space] ⇌ Propranolol Glucuronide [periplasm]

873. Glucuronate transport in via proton symport Propranolol Glucuronide, periplasmatic
   H+ [periplasm] + Propranolol Glucuronide [periplasm] → H+ [cytosol] + Propranolol Glucuronide [cytosol]

874. beta-glucuronidase reaction product export Propranolol, periplasmatic
   Propranolol [cytosol] → Propranolol [periplasm]

875. Propranolol diffusion extracellular to periplasm
   Propranolol [extracellular space] ⇌ Propranolol [periplasm]

876. L-proline diffusion extracellular to periplasm
   L-proline [extracellular space] ⇌ L-proline [periplasm]

877. Transport of Proline via Pat4, periplasmatic
   L-proline [periplasm] ⇌ L-proline [cytosol]

878. L-proline transport via ABC system, periplasmatic
   ATP [cytosol] + H2O [cytosol] + L-proline [periplasm] → ADP [cytosol] + H+ [cytosol] + phosphate [cytosol] + L-proline [cytosol]

879. L proline transport in via proton symport, periplasmatic
   H+ [periplasm] + L-proline [periplasm] → H+ [cytosol] + L-proline [cytosol]

880. Na+/Proline-L Symporter, periplasmatic
   Sodium [periplasm] + L-proline [periplasm] → Sodium [cytosol] + L-proline [cytosol]

881. Paroxetine Mii Glucuronide diffusion extracellular to periplasm
   Paroxetine Mii Glucuronide [extracellular space] ⇌ Paroxetine Mii Glucuronide [periplasm]

882. Glucuronate transport in via proton symport Paroxetine Mii Glucuronide, periplasmatic
   H+ [periplasm] + Paroxetine Mii Glucuronide [periplasm] → H+ [cytosol] + Paroxetine Mii Glucuronide [cytosol]

883. beta-glucuronidase reaction product export Paroxetine Mii, periplasmatic
   Paroxetine Mii [cytosol] → Paroxetine Mii [periplasm]

884. Paroxetine Mii diffusion extracellular to periplasm
   Paroxetine Mii [extracellular space] ⇌ Paroxetine Mii [periplasm]

885. Paroxetine Mi Glucuronide diffusion extracellular to periplasm
   Paroxetine Mi Glucuronide [extracellular space] ⇌ Paroxetine Mi Glucuronide [periplasm]

886. Glucuronate transport in via proton symport Paroxetine Mi Glucuronide, periplasmatic
   H+ [periplasm] + Paroxetine Mi Glucuronide [periplasm] → H+ [cytosol] + Paroxetine Mi Glucuronide [cytosol]

887. beta-glucuronidase reaction product export Paroxetine Mi, periplasmatic
   Paroxetine Mi [cytosol] → Paroxetine Mi [periplasm]

888. Paroxetine Mi diffusion extracellular to periplasm
   Paroxetine Mi [extracellular space] ⇌ Paroxetine Mi [periplasm]

889. pitavastatin-glucuronide diffusion extracellular to periplasm
   pitavastatin-glucuronide [extracellular space] ⇌ pitavastatin-glucuronide [periplasm]

890. Glucuronate transport in via proton symport pitavastatin-glucuronide, periplasmatic
   H+ [periplasm] + pitavastatin-glucuronide [periplasm] → H+ [cytosol] + pitavastatin-glucuronide [cytosol]

891. beta-glucuronidase reaction product export pitavastatin, periplasmatic
   pitavastatin [cytosol] → pitavastatin [periplasm]

892. pitavastatin diffusion extracellular to periplasm
   pitavastatin [extracellular space] ⇌ pitavastatin [periplasm]

893. pravastatin glucuronide diffusion extracellular to periplasm
   pravastatin glucuronide [extracellular space] ⇌ pravastatin glucuronide [periplasm]

894. Glucuronate transport in via proton symport pravastatin glucuronide, periplasmatic
   H+ [periplasm] + pravastatin glucuronide [periplasm] → H+ [cytosol] + pravastatin glucuronide [cytosol]

895. beta-glucuronidase reaction product export pravastatin, periplasmatic
   pravastatin [cytosol] → pravastatin [periplasm]

896. pravastatin diffusion extracellular to periplasm
   pravastatin [extracellular space] ⇌ pravastatin [periplasm]

897. Pyridoxamine diffusion extracellular to periplasm
   Pyridoxamine [extracellular space] ⇌ Pyridoxamine [periplasm]

898. Pyridoxamine transport via ECF transporter, periplasmatic
   ATP [cytosol] + H2O [cytosol] + Pyridoxamine [periplasm] → ADP [cytosol] + H+ [cytosol] + phosphate [cytosol] + Pyridoxamine [cytosol]

899. Pyridoxine diffusion extracellular to periplasm
   Pyridoxine [extracellular space] ⇌ Pyridoxine [periplasm]

900. Pyridoxine transport via ECF transporter, periplasmatic
   ATP [cytosol] + H2O [cytosol] + Pyridoxine [periplasm] → ADP [cytosol] + H+ [cytosol] + phosphate [cytosol] + Pyridoxine [cytosol]

901. Pyridoxal diffusion extracellular to periplasm
   Pyridoxal [extracellular space] ⇌ Pyridoxal [periplasm]

902. Pyridoxal transport via ECF transporter, periplasmatic
   ATP [cytosol] + H2O [cytosol] + Pyridoxal [periplasm] → ADP [cytosol] + H+ [cytosol] + phosphate [cytosol] + Pyridoxal [cytosol]

903. Lactam N-Glucuronide Of R406 diffusion extracellular to periplasm
   Lactam N-Glucuronide Of R406 [extracellular space] ⇌ Lactam N-Glucuronide Of R406 [periplasm]

904. Glucuronate transport in via proton symport Lactam N-Glucuronide Of R406, periplasmatic
   H+ [periplasm] + Lactam N-Glucuronide Of R406 [periplasm] → H+ [cytosol] + Lactam N-Glucuronide Of R406 [cytosol]

905. beta-glucuronidase reaction product export R406, periplasmatic
   R406 [cytosol] → R406 [periplasm]

906. R406 diffusion extracellular to periplasm
   R406 [extracellular space] ⇌ R406 [periplasm]

907. Glucuronide R529 diffusion extracellular to periplasm
   Glucuronide R529 [extracellular space] ⇌ Glucuronide R529 [periplasm]

908. Glucuronate transport in via proton symport Glucuronide R529, periplasmatic
   H+ [periplasm] + Glucuronide R529 [periplasm] → H+ [cytosol] + Glucuronide R529 [cytosol]

909. beta-glucuronidase reaction product export R529, periplasmatic
   R529 [cytosol] → R529 [periplasm]

910. R529 diffusion extracellular to periplasm
   R529 [extracellular space] ⇌ R529 [periplasm]

911. R788 (Fostamatinib) diffusion extracellular to periplasm
   R788 (Fostamatinib) [extracellular space] ⇌ R788 (Fostamatinib) [periplasm]

912. regorafenib-N-?î?Ö-glucuronide diffusion extracellular to periplasm
   regorafenib-N-ß-glucuronide [extracellular space] ⇌ regorafenib-N-ß-glucuronide [periplasm]

913. Glucuronate transport in via proton symport regorafenib-glucuronide, periplasmatic
   H+ [periplasm] + regorafenib-N-ß-glucuronide [periplasm] → H+ [cytosol] + regorafenib-N-ß-glucuronide [cytosol]

914. beta-glucuronidase reaction product export regorafenib, periplasmatic
   Regorafenib [cytosol] → Regorafenib [periplasm]

915. Regorafenib diffusion extracellular to periplasm
   Regorafenib [extracellular space] ⇌ Regorafenib [periplasm]

916. Repaglinide Acyl-Beta-D-Glucuronide diffusion extracellular to periplasm
   Repaglinide Acyl-Beta-D-Glucuronide [extracellular space] ⇌ Repaglinide Acyl-Beta-D-Glucuronide [periplasm]

917. Glucuronate transport in via proton symport Repaglinide Acyl-Beta-D-Glucuronide, periplasmatic
   H+ [periplasm] + Repaglinide Acyl-Beta-D-Glucuronide [periplasm] → H+ [cytosol] + Repaglinide Acyl-Beta-D-Glucuronide [cytosol]

918. beta-glucuronidase reaction product export Repaglinide, periplasmatic
   Repaglinide [cytosol] → Repaglinide [periplasm]

919. Repaglinide diffusion extracellular to periplasm
   Repaglinide [extracellular space] ⇌ Repaglinide [periplasm]

920. Riboflavin diffusion extracellular to periplasm
   Riboflavin [extracellular space] ⇌ Riboflavin [periplasm]

921. riboflavin transport in via proton symport reversible, periplasmatic
   H+ [periplasm] + Riboflavin [periplasm] ⇌ H+ [cytosol] + Riboflavin [cytosol]

922. D-ribose diffusion extracellular to periplasm
   D-ribose [extracellular space] ⇌ D-ribose [periplasm]

923. D-ribose transport via ABC system, periplasmatic, EC 3.6.3.17
   ATP [cytosol] + H2O [cytosol] + D-ribose [periplasm] → ADP [cytosol] + H+ [cytosol] + phosphate [cytosol] + D-ribose [cytosol]

924. D-ribose transport out via ABC system, periplasmatic
   ATP [cytosol] + H2O [cytosol] + D-ribose [cytosol] → ADP [cytosol] + H+ [cytosol] + phosphate [cytosol] + D-ribose [periplasm]

925. L-Rhamnose diffusion extracellular to periplasm
   L-Rhamnose [extracellular space] ⇌ L-Rhamnose [periplasm]

926. L-rhamnose transport via proton symport, periplasmatic
   H+ [periplasm] + L-Rhamnose [periplasm] ⇌ H+ [cytosol] + L-Rhamnose [cytosol]